JX_bin_13_pep (JianfengLiu1/Biohydrogen_GEMs_iMeta): Fatty Acid Metabolism
Organism: an organism or community that the file does not name
6 reactions.
The model file names no subsystems; reactions are grouped by the subsystem or pathway that their identifiers have in BiGG, VMH, KEGG or MetaCyc, so a group may be only a fragment of its pathway.

reaction | equation | compartment | EC | gene rule | PMID
DESAT18: Stearoyl CoA desaturase  n C180CoA   n C181CoA | H+ + Nicotinamide adenine dinucleotide phosphate - reduced + O2 + Stearoyl-CoA (n-C18:0CoA) => 2 H2O + Nicotinamide adenine dinucleotide phosphate + Octadecenoyl-CoA (n-C18:1CoA) | cytosol | 1.14.19.1 | - | -
FAD_11 | Coenzyme A + Flavin adenine dinucleotide oxidized + Nicotinamide adenine dinucleotide + Octanoyl-CoA (n-C8:0CoA) + 2 H+ => Acetyl-CoA + Flavin adenine dinucleotide reduced + Hexacosanoyl-CoA + Nicotinamide adenine dinucleotide - reduced | cytosol | - | - | -
FAD_12 | Coenzyme A + Flavin adenine dinucleotide oxidized + Hexacosanoyl-CoA + Nicotinamide adenine dinucleotide => Acetyl-CoA + Butanoyl-CoA + Flavin adenine dinucleotide reduced + Nicotinamide adenine dinucleotide - reduced + 2 H+ | cytosol | - | - | -
FAD_13 | Butanoyl-CoA + Coenzyme A + Flavin adenine dinucleotide oxidized + 3 H2O + Nicotinamide adenine dinucleotide => 2 Acetyl-CoA + Flavin adenine dinucleotide reduced + 3 H+ + Nicotinamide adenine dinucleotide - reduced | cytosol | - | - | -
FAS160: Fatty acid synthase  n C160 | 3 H+ + Malonyl CoA + 2 Nicotinamide adenine dinucleotide phosphate - reduced + Tetradecanoate (n-C14:0) => CO2 + Coenzyme A + H2O + Hexadecanoate (n-C16:0) + 2 Nicotinamide adenine dinucleotide phosphate | cytosol | 2.3.1.85 | - | -
FAS181: Fatty acid synthase  n C181 | 4 H+ + Hexadecanoate (n-C16:0) + Malonyl CoA + 3 Nicotinamide adenine dinucleotide phosphate - reduced + O2 => CO2 + Coenzyme A + 3 H2O + 3 Nicotinamide adenine dinucleotide phosphate + Octadecenoate (n-C18:1) | cytosol | - | - | -